Organism: Mus musculus
Category: Metabolic
Propagated by homology from PW041691

Summary
A triglyceride (TG, triacylglycerol, TAG, or triacylglyceride) is an ester derived from glycerol and three fatty acids. Triglycerides are the main constituents of body fat in humans and other animals, as well as vegetable fat. They are also present in the blood to enable the bidirectional transference of adipose fat and blood glucose from the liver, and are a major component of human skin oils (Wikipedia). De novo biosynthesis of triglycerides is also known as the phosphatidic acid pathway, and it is mainly associated with the liver and adipose tissue. All membrane-localized enzymes are coloured dark green in the image. First, dihydroxyacetone phosphate (or glycerone phosphate) from glycolysis is used by the cytosolic enzyme glycerol-3-phosphate dehydrogenase [NAD(+)] to synthesize sn-glycerol 3-phosphate. Second, the mitochondrial outer membrane enzyme glycerol-3-phosphate acyltransferase esterifies an acyl-group to the sn-1 position of sn-glycerol 3-phosphate to form 1-acyl-sn-glycerol 3-phosphate (lysophosphatidic acid or LPA). The next three steps are localized to the endoplasmic reticulum membrane. The enzyme 1-acyl-sn-glycerol-3-phosphate acyltransferase converts LPA into phosphatidic acid (1,2-diacyl-sn-glycerol 3-phosphate) by esterifying an acyl-group to the sn-2 position of the glycerol backbone. Next, magnesium-dependent phosphatidate phosphatase catalyzes the conversion of phosphatidic acid into diacylglycerol. Last, the enzyme diacylglycerol O-acyltransferase synthesizes triacylglycerol from diacylglycerol and a fatty acyl-CoA.

Steps
1. NADH + Dihydroxyacetone phosphate + Hydrogen Ion => NAD + Glycerol 3-phosphate; catalyst: Glycerol-3-phosphate dehydrogenase [NAD(+)], cytoplasmic (Gpd1)
2. Isoheneicosanoyl-CoA + Glycerol 3-phosphate => Coenzyme A + LPA(i-21:0/0:0); catalyst: Glycerol-3-phosphate acyltransferase 1, mitochondrial (Gpam)
3. Transport: LPA(i-21:0/0:0) [Mitochondrial Outer Membrane] => LPA(i-21:0/0:0) [Endoplasmic Reticulum Membrane]
4. LPA(i-21:0/0:0) + Tridecanoyl-CoA => Coenzyme A + PA(i-21:0/13:0); catalyst: 1-acyl-sn-glycerol-3-phosphate acyltransferase beta (Agpat2)
5. Water + PA(i-21:0/13:0) => DG(i-21:0/13:0/0:0) + Phosphate; catalyst: Phosphatidate phosphatase LPIN1 (Lpin1)
6. DG(i-21:0/13:0/0:0) + Isopentadecanoyl-CoA => Coenzyme A + TG(i-21:0/13:0/i-15:0); catalyst: Diacylglycerol O-acyltransferase 1 (Dgat1)

Linked pathways
Glycolysis via Dihydroxyacetone phosphate

Proteins
Diacylglycerol O-acyltransferase 1 (Dgat1, Q9Z2A7); Glycerol-3-phosphate acyltransferase 1, mitochondrial (Gpam, Q61586); Phosphatidate phosphatase LPIN1 (Lpin1, Q91ZP3); 1-acyl-sn-glycerol-3-phosphate acyltransferase beta (Agpat2, Q8K3K7); Glycerol-3-phosphate dehydrogenase [NAD(+)], cytoplasmic (Gpd1, P13707)

Metabolites
Coenzyme A; DG(i-21:0/13:0/0:0); Dihydroxyacetone phosphate; Glycerol 3-phosphate; Hydrogen Ion; Isoheneicosanoyl-CoA; Isopentadecanoyl-CoA; LPA(i-21:0/0:0); NAD; NADH; PA(i-21:0/13:0); Phosphate; TG(i-21:0/13:0/i-15:0); Tridecanoyl-CoA; Water

References
PMID 8944226

Pathway: De Novo Triacylglycerol Biosynthesis TG(i-21:0/13:0/i-15:0) (SMP0103995, PW105035)